Lactobacillus rhamnosus strain Lrh13 (Tjmoutinho/Lactobacillus): Terpenoid backbone biosynthesis
Organism: Lacticaseibacillus rhamnosus
9 reactions and 10 genes.
The model file names no subsystems; reactions are grouped by the subsystem or pathway that their identifiers have in BiGG, VMH, KEGG or MetaCyc, so a group may be only a fragment of its pathway.

1. ATP:(R)-mevalonate 5-phosphotransferase, EC 2.7.1.36
   ATP + Mevalonic acid <=> ADP + H+ + 5-phosphomevalonate  (cytosol)
   Genes: 47715_._168_._peg_._1904

2. ATP:(R)-5-phosphomevalonate phosphotransferase, EC 2.7.4.2
   ATP + H+ + 5-phosphomevalonate <=> ADP + 5-diphosphomevalonate  (cytosol)
   Genes: 47715_._168_._peg_._2349

3. ATP:(R)-5-diphosphomevalonate carboxy-lyase (adding ATP; isopentenyl-diphosphate-forming), EC 4.1.1.33
   ATP + 5-diphosphomevalonate => ADP + Phosphate + CO2 + Isopentenyldiphosphate  (cytosol)
   Genes: 47715_._168_._peg_._1903

4. trans,trans-Farnesyl-diphosphate:isopentenyl-diphosphate farnesyltranstransferase, EC 2.5.1.29
   Isopentenyldiphosphate + Farnesyldiphosphate => PPi + H+ + Geranylgeranyl diphosphate  (cytosol)
   Genes: (47715_._168_._peg_._2005 or 47715_._168_._peg_._316) or 47715_._168_._peg_._2006

5. Isopentenyl-diphosphate delta3-delta2-isomerase, EC 5.3.3.2
   Isopentenyldiphosphate <=> DMAPP  (cytosol)
   Genes: 47715_._168_._peg_._1902

6. Dimethylallyl-diphosphate:isopentenyl-diphosphate, EC 2.5.1.1
   Isopentenyldiphosphate + DMAPP => PPi + H+ + Geranyldiphosphate  (cytosol)
   Genes: 47715_._168_._peg_._663

7. Geranyl-diphosphate:isopentenyl-diphosphate geranyltrans-transferase, EC 2.5.1.10
   Isopentenyldiphosphate + Geranyldiphosphate => PPi + H+ + Farnesyldiphosphate  (cytosol)
   Genes: 47715_._168_._peg_._663 or 47715_._168_._peg_._663

8. Undecaprenyl diphosphate synthase, EC 2.5.1.31
   8 Isopentenyldiphosphate + Farnesyldiphosphate <=> 8 PPi + 8 H+ + Bactoprenyl diphosphate  (cytosol)
   Genes: 47715_._168_._peg_._2420

9. (R)-Mevalonate:NAD+ oxidoreductase (CoA-acetylating), EC 1.1.1.88
   2 NAD + CoA + Mevalonic acid <=> 2 NADH + 2 H+ + HMG-CoA  (cytosol)
   Genes: 47715_._168_._peg_._425

Genes: 47715_._168_._peg_._2005, 47715_._168_._peg_._316, 47715_._168_._peg_._2006, 47715_._168_._peg_._1902, 47715_._168_._peg_._1903, 47715_._168_._peg_._1904, 47715_._168_._peg_._425, 47715_._168_._peg_._663, 47715_._168_._peg_._2349, 47715_._168_._peg_._2420